Cofactor and Prosthetic Group Biosynthesis in an organism or community that the file does not name (part 2 of 2)
Subsystem of SRR9220076.asm1 (Gibbons-Lab/2021_microbiome_course_data), a genome-scale metabolic model of an organism or community that the file does not name. It holds 165 reactions and 186 genes.
The model file names no subsystems; reactions are grouped by the subsystem or pathway that their identifiers have in BiGG, VMH, KEGG or MetaCyc, so a group may be only a fragment of its pathway.

81. 2-succinyl-6-hydroxy-2,4-cyclohexadiene 1-carboxylate synthase (SHCHCS3), EC 4.2.99.20
   2-succinyl-5-enolpyruvyl-6-hydroxy-3-cyclohexene-1-carboxylate -> 2-Succinyl-6-hydroxy-2,4-cyclohexadiene-1-carboxylate + Pyruvate  (cytosol)
   Genes: k141_106_8 or k141_106_9
   Rhea 25597, 25598; KEGG R08166; MetaNetX MNXR111742

82. 4-Hydroxy-L-threonine synthase (4HTHRS), EC 4.2.3.1
   H2O + O-Phospho-4-hydroxy-L-threonine -> 4-Hydroxy-L-threonine + Phosphate  (cytosol)
   Genes: k141_271_62
   Rhea 30659, 30660; KEGG R05086; MetaNetX MNXR95024

83. 4-Hydroxy-L-threonine kinase (4HTHRK), EC 2.7.1
   4-Hydroxy-L-threonine + ATP -> ADP + H+ + O-Phospho-4-hydroxy-L-threonine  (cytosol)
   Genes: k141_271_61
   Rhea 28787, 28788; MetaNetX MNXR95023

84. 4-amino-4-deoxychorismate synthase (ADCS), EC 2.6.1.85
   Chorismate + L-Glutamine -> 4-amino-4-deoxychorismate + L-Glutamate  (cytosol)
   Genes: k141_152_16 or k141_26_67 or (k141_152_16 and k141_26_67)
   Rhea 11672, 11673; KEGG R01716; MetaNetX MNXR95440

85. 4-aminobenzoate synthase (ADCL), EC 4.1.3.38
   4-amino-4-deoxychorismate -> 4-Aminobenzoate + H+ + Pyruvate  (cytosol)
   Genes: k141_138_32 or k141_152_16 or k141_268_97 or k141_268_98 or k141_26_67
   Rhea 16201, 16202; KEGG R05553; MetaNetX MNXR95436

86. Adenosyl cobinamide kinase (ADOCBIK), EC 2.7.1.156
   Adenosyl cobinamide + ATP -> Adenosyl cobinamide phosphate + ADP + H+  (cytosol)
   Genes: k141_268_88 or k141_275_22
   KEGG R05221; MetaNetX MNXR95465

87. 4-amino-2-methyl-5-phosphomethylpyrimidine synthetase (AMPMS2)
   5-amino-1-(5-phospho-D-ribosyl)imidazole + H2O + NAD+ -> 4-Amino-2-methyl-5-phosphomethylpyrimidine + 2 Formate + 3 H+ + NADH  (cytosol)
   Genes: k141_207_14
   MetaNetX MNXR142626

88. Phosphomethylpyrimidine kinase (PMPK), EC 2.7.4.7
   4-Amino-2-methyl-5-phosphomethylpyrimidine + ATP -> 2-Methyl-4-amino-5-hydroxymethylpyrimidine diphosphate + ADP  (cytosol)
   Genes: k141_123_28
   MetaNetX MNXR143305

89. 2-Methyl-4-amino-5-hydroxymethylpyrimidine diphosphatase (2MAHMP)
   2-Methyl-4-amino-5-hydroxymethylpyrimidine diphosphate + H2O -> 4-Amino-2-methyl-5-phosphomethylpyrimidine + H+ + Phosphate  (cytosol)
   Genes: k141_268_60 or k141_30_73
   MetaNetX MNXR142616

90. Aspartate 1-decarboxylase (ASP1DC), EC 4.1.1.11, 4.1.1.15
   L-Aspartate + H+ -> Beta-Alanine + CO2  (cytosol)
   Genes: k141_164_1 or k141_7_11
   Rhea 19497, 19498; KEGG R00489; MetaNetX MNXR96077

91. Pantothenate synthase (PANTS), EC 6.3.2.1
   Beta-Alanine + ATP + (R)-Pantoate -> AMP + H+ + (R)-Pantothenate + Diphosphate  (cytosol)
   Genes: k141_7_9
   Rhea 10912, 10913; KEGG R02473; MetaNetX MNXR102345

92. Pantothenate kinase (PNTK), EC 2.7.1.33
   ATP + (R)-Pantothenate -> D-4'-Phosphopantothenate + ADP + H+  (cytosol)
   Genes: k141_20_2
   Rhea 16373, 16374; KEGG R03018; MetaNetX MNXR103050

93. Phosphopantothenate-cysteine ligase (PPNCL2), EC 6.3.2.5
   D-4'-Phosphopantothenate + CTP + L-Cysteine -> N-((R)-4-Phosphopantothenoyl)-L-cysteine + CMP + H+ + Diphosphate  (cytosol)
   Genes: k141_206_45
   Rhea 19397, 19398; KEGG R04231; MetaNetX MNXR103119

94. Phosphopantothenoylcysteine decarboxylase (PPCDC), EC 4.1.1.36
   N-((R)-4-Phosphopantothenoyl)-L-cysteine + H+ -> CO2 + Pantetheine 4'-phosphate  (cytosol)
   Genes: k141_206_45
   Rhea 16793, 16794; KEGG R03269; MetaNetX MNXR103098

95. Pantetheine-phosphate adenylyltransferase (PTPATi), EC 2.7.7.3
   ATP + H+ + Pantetheine 4'-phosphate -> Dephospho-CoA + Diphosphate  (cytosol)
   Genes: k141_206_40
   Rhea 19801, 19802; KEGG R03035; MetaNetX MNXR95892

96. Dephospho-CoA kinase (DPCOAK), EC 2.7.1.24
   ATP + Dephospho-CoA -> ADP + CoA + H+  (cytosol)
   Genes: k141_7_38
   Rhea 18245, 18246; KEGG R00130; MetaNetX MNXR97762

97. L-aspartate oxidase (ASPO3)
   L-Aspartate + Ubiquinone-8 -> H+ + Iminoaspartate + Ubiquinol-8  (cytosol)
   Genes: k141_209_77
   Rhea 28683, 28684; MetaNetX MNXR96091

98. L-aspartate oxidase (ASPO5), EC 1.5.99
   L-Aspartate + Fumarate -> H+ + Iminoaspartate + Succinate  (cytosol)
   Genes: k141_209_77
   Rhea 30043, 30044; MetaNetX MNXR96093

99. L-aspartate oxidase (ASPO6), EC 1.4.3.16
   L-Aspartate + O2 -> Hydrogen peroxide + H+ + Iminoaspartate  (cytosol)
   Genes: k141_209_77
   Rhea 25876, 25877; KEGG R00481; MetaNetX MNXR96094

100. 6-carboxyhexanoate-CoA ligase (CHCOAL), EC 6.2.1.14
   ATP + CoA + Pimelate -> AMP + Pimeloyl-CoA + Diphosphate  (cytosol)
   Rhea 14781, 14782; KEGG R03209; MetaNetX MNXR96667

101. Chorismate pyruvate lyase (CHRPL), EC 4.1.3.40
   Chorismate -> 4-Hydroxybenzoate + Pyruvate  (cytosol)
   Genes: k141_138_32 or k141_268_98
   Rhea 16505, 16506; KEGG R01302; MetaNetX MNXR96711

102. Cob I yrinate a c diamide adenosyltransferase 1 (COB1NDAAT1)
   ATP + Cob-I-yrinate-a-c-diamide + H+ <-> Adenosyl-cobyrinate-a-c-diamide + Inorganic triphosphate  (cytosol)
   Genes: k141_98_9
   MetaNetX MNXR96816

103. Cob I yrinate a c diamide adenosyltransferase 2 (COB1NDAAT2)
   ATP + Cob-I-yrinate-a-c-diamide + H2O -> Adenosyl-cobyrinate-a-c-diamide + Phosphate + Diphosphate  (cytosol)
   Genes: k141_27_34
   MetaNetX MNXR96817

104. 3,4-Dihydroxy-2-butanone-4-phosphate synthase (DB4PS), EC 4.1.99.12
   D-Ribulose 5-phosphate -> 3,4-dihydroxy-2-butanone 4-phosphate + Formate  (cytosol)
   Genes: k141_28_25 or k141_98_19
   KEGG R07281; MetaNetX MNXR97178

105. Riboflavin synthase (RBFSa), EC 2.5.1.78, 2.5.1.9
   4-(1-D-Ribitylamino)-5-aminouracil + 3,4-dihydroxy-2-butanone 4-phosphate -> 6,7-Dimethyl-8-(1-D-ribityl)lumazine + 2 H2O + Phosphate  (cytosol)
   Genes: k141_264_4 or k141_30_42 or (k141_264_4 and k141_30_42)
   KEGG R04457; MetaNetX MNXR97501

106. Riboflavin synthase (RBFSb), EC 2.5.1.9
   2 6,7-Dimethyl-8-(1-D-ribityl)lumazine -> 4-(1-D-Ribitylamino)-5-aminouracil + Riboflavin C17H20N4O6  (cytosol)
   Genes: k141_264_4 or k141_30_42 or (k141_264_4 and k141_30_42)
   Rhea 20772, 20773; KEGG R00066; MetaNetX MNXR103430

107. Flavin reductase (FLVR), EC 1.5.1.30, 1.5.1.41
   H+ + NADPH + Riboflavin C17H20N4O6 -> NADP+ + Reduced riboflavin  (cytosol)
   Genes: k141_193_3 or (k141_231_15 and k141_231_16)
   Rhea 19377, 19378; KEGG R05707; MetaNetX MNXR99601

108. Flavin reductase (NAD) (FLVRx), EC 1.5.1.36, 1.5.1.41
   H+ + NADH + Riboflavin C17H20N4O6 -> NAD+ + Reduced riboflavin  (cytosol)
   Genes: k141_193_3
   Rhea 31455, 31456; KEGG R09750; MetaNetX MNXR99602

109. Riboflavin kinase (RBFK), EC 2.7.1.26
   ATP + Riboflavin C17H20N4O6 -> ADP + FMN C17H19N4O9P + H+  (cytosol)
   Genes: k141_7_114
   Rhea 14357, 14358; KEGG R00549; MetaNetX MNXR103429

110. FMN adenylyltransferase (FMNAT), EC 2.7.7.2
   ATP + FMN C17H19N4O9P + H+ -> FAD + Diphosphate  (cytosol)
   Genes: k141_7_114
   Rhea 17237, 17238; KEGG R00161; MetaNetX MNXR95501

111. FMN reductase (FMNRx), EC 1.5.1.-, 1.5.1.36, 1.5.1.39, 1.5.1.41, 1.5.1.42
   FMN C17H19N4O9P + H+ + NADH -> Reduced FMN + NAD+  (cytosol)
   Genes: k141_135_44 or k141_193_3 or k141_22_29
   Rhea 21620, 21621; KEGG R05705; MetaNetX MNXR99607

112. FMN reductase (FMNRx2), EC 1.5.1.-, 1.5.1.38, 1.5.1.39
   FMN C17H19N4O9P + H+ + NADPH -> Reduced FMN + NADP+  (cytosol)
   Genes: k141_193_3 or k141_22_29 or (k141_231_15 and k141_231_16)
   Rhea 21624, 21625; KEGG R05706; MetaNetX MNXR99597

113. 2 3 dihydroxybenzoylserine hydrolase (DHBSH_1)
   2,3-dihydroxybenzoylserine + H2O -> 2,3-Dihydroxybenzoate + L-Serine  (cytosol)
   MetaNetX MNXR97370

114. 2,3-dihydro-2,3-dihydroxybenzoate dehydrogenase (DHBD), EC 1.3.1.28
   2,3-Dihydro-2,3-dihydroxybenzoate + NAD+ <-> 2,3-Dihydroxybenzoate + H+ + NADH  (cytosol)
   Genes: k141_151_15 or k141_268_101
   Rhea 23824, 23825; KEGG R01505; MetaNetX MNXR97368

115. 2,3-dihydroxybenzoate adenylate synthase (DHBS), EC 2.7.7.58
   2,3-Dihydroxybenzoate + ATP + H+ -> (2,3-Dihydroxybenzoyl)adenylate + Diphosphate  (cytosol)
   Genes: k141_151_13
   Rhea 20229, 20230; KEGG R01504; MetaNetX MNXR97369

116. Enterochelin synthase (ENTCS)
   3 (2,3-Dihydroxybenzoyl)adenylate + 3 L-seryl-AMP -> 6 AMP + Enterochelin + 10 H+  (cytosol)
   Genes: k141_151_1
   Rhea 28566, 28567; MetaNetX MNXR97933

117. (L-seryl)adenylate synthase (SERASr)
   ATP + H+ + L-Serine <-> Diphosphate + L-seryl-AMP  (cytosol)
   Genes: k141_151_5
   Rhea 28570, 28571; MetaNetX MNXR104332

118. Dihydromonapterin reductase (DHMPTR)
   Dihydromonapterin + H+ + NADPH -> NADP+ + Tetrahydromonapterin  (cytosol)
   Genes: k141_153_7
   MetaNetX MNXR97405

119. 1-Deoxy-D-xylulose kinase (DXYLK), EC 2.7.1
   ATP + 1-deoxy-D-xylulose -> ADP + 1-deoxy-D-xylulose 5-phosphate + H+  (cytosol)
   Genes: k141_182_31
   Rhea 27990, 27991; MetaNetX MNXR97832

120. Erythrose 4-phosphate dehydrogenase (E4PD), EC 1.2.1.72
   D-Erythrose 4-phosphate + H2O + NAD+ <-> 4-Phospho-D-erythronate + 2 H+ + NADH  (cytosol)
   Genes: k141_254_11 or k141_89_65
   Rhea 12056, 12057; KEGG R01825; MetaNetX MNXR97842

121. Erythronate 4-phosphate (4per) dehydrogenase (PERD), EC 1.1.1.290
   4-Phospho-D-erythronate + NAD+ <-> H+ + NADH + 2-Oxo-3-hydroxy-4-phosphobutanoate  (cytosol)
   Genes: k141_33_56 or k141_89_49
   Rhea 18829, 18830; KEGG R04210; MetaNetX MNXR102495

122. FAD reductase (FADRx), EC 1.5.1.36, 1.5.1.37, 1.5.1.45
   FAD + H+ + NADH -> FADH2 + NAD+  (cytosol)
   Genes: k141_193_3
   Rhea 30147, 30148; KEGG R09748; MetaNetX MNXR99215

123. FAD reductase (FADRx2), EC 1.5.1.30, 1.5.1.45
   FAD + H+ + NADPH -> FADH2 + NADP+  (cytosol)
   Genes: k141_231_15 and k141_231_16
   Rhea 30151, 30152; KEGG R09520; MetaNetX MNXR99216

124. GDP diphosphokinase (GDPDPK), EC 2.7.6.5
   ATP + GDP -> AMP + H+ + Guanosine 3',5'-bis(diphosphate)  (cytosol)
   Genes: k141_206_56 or k141_247_6
   Rhea 28098, 28099; MetaNetX MNXR100088

125. Guanosine-3',5'-bis(diphosphate) 3'-diphosphatase (PPGPPDP), EC 3.1.7.2
   H2O + Guanosine 3',5'-bis(diphosphate) -> GDP + Diphosphate  (cytosol)
   Genes: k141_206_56 or k141_247_3
   Rhea 14253, 14254; KEGG R00336; MetaNetX MNXR103109

126. Glutathione hydralase (periplasmic) (GTHRDHpp), EC 3.4.19.13
   Reduced glutathione + H2O -> Cys Gly + L-Glutamate  (periplasm)
   Genes: k141_21_18
   Rhea 28807, 28808; KEGG R00494; MetaNetX MNXR100136

127. GTP cyclohydrolase I (GTPCI), EC 3.5.4.16
   GTP + H2O -> 2-Amino-4-hydroxy-6-(erythro-1,2,3-trihydroxypropyl)dihydropteridine triphosphate + Formate + H+  (cytosol)
   Genes: k141_144_61 or k141_219_60
   Rhea 17473, 17474; KEGG R00424; MetaNetX MNXR100453

128. Dihydroneopterin triphosphate pyrophosphatase (DNTPPA), EC 3.6.1.67
   2-Amino-4-hydroxy-6-(erythro-1,2,3-trihydroxypropyl)dihydropteridine triphosphate + H2O -> Dihydroneopterin monophosphate + H+ + Diphosphate  (cytosol)
   Genes: k141_152_71 or k141_193_23 or k141_247_50 or k141_254_31 or k141_30_110 or k141_7_41
   Rhea 25302, 25303; KEGG R04638; MetaNetX MNXR97680

129. Dihydroneopterin monophosphate dephosphorylase (DNMPPA), EC 3.6.1.-
   Dihydroneopterin monophosphate + H2O -> Dihydroneopterin + Phosphate  (cytosol)
   Genes: k141_152_71 or k141_193_23 or k141_247_50 or k141_30_11 or k141_30_110
   Rhea 25306, 25307; KEGG R04621; MetaNetX MNXR126238

130. Dihydroneopterin aldolase reversible (DHNPA2r), EC 4.1.2.25
   Dihydroneopterin <-> 6-hydroxymethyl dihydropterin + Glycolaldehyde  (cytosol)
   Genes: k141_227_21 or k141_28_10
   Rhea 10540, 10541; KEGG R03504; MetaNetX MNXR125603

131. 6-hydroxymethyl-dihydropterin pyrophosphokinase (HPPK2), EC 2.7.6.3
   6-hydroxymethyl dihydropterin + ATP -> 6-hydroxymethyl-dihydropterin pyrophosphate + AMP + H+  (cytosol)
   Genes: k141_219_60 or k141_38_25
   Rhea 11412, 11413; KEGG R03503; MetaNetX MNXR100694

132. GTP cyclohydrolase II (25drapp) (GTPCII2), EC 3.5.4.25
   GTP + 3 H2O -> 2,5-Diamino-6-(ribosylamino)-4-(3H)-pyrimidinone 5'-phosphate + Formate + 2 H+ + Diphosphate  (cytosol)
   Genes: k141_28_25 or k141_98_19
   Rhea 23704, 23705; KEGG R00425; MetaNetX MNXR100455

133. Diaminohydroxyphosphoribosylaminopryrimidine deaminase (25drapp) (DHPPDA2), EC 3.5.4.26
   2,5-Diamino-6-(ribosylamino)-4-(3H)-pyrimidinone 5'-phosphate + H2O + H+ -> 5-Amino-6-(5'-phosphoribosylamino)uracil + Ammonium  (cytosol)
   Genes: k141_30_41
   Rhea 21868, 21869; KEGG R03459; MetaNetX MNXR97435

134. 5-amino-6-(5-phosphoribosylamino)uracil reductase (APRAUR), EC 1.1.1.193
   5-Amino-6-(5'-phosphoribosylamino)uracil + H+ + NADPH -> 5-Amino-6-(5'-phosphoribitylamino)uracil + NADP+  (cytosol)
   Genes: k141_30_41
   Rhea 17845, 17846; KEGG R03458; MetaNetX MNXR95898

135. Pyrimidine phosphatase (PMDPHT), EC 3.1.3.-, 3.1.3.104
   5-Amino-6-(5'-phosphoribitylamino)uracil + H2O -> 4-(1-D-Ribitylamino)-5-aminouracil + Phosphate  (cytosol)
   Genes: k141_138_6 or k141_185_3 or k141_227_40 or k141_30_42
   Rhea 25197, 25198; KEGG R07280; MetaNetX MNXR96145

136. GTP diphosphokinase (GTPDPK), EC 2.7.6.5
   ATP + GTP -> AMP + Guanosine 3'-diphosphate 5'-triphosphate + H+  (cytosol)
   Genes: k141_206_56 or k141_247_6
   Rhea 22088, 22089; KEGG R00429; MetaNetX MNXR100457

137. Guanosine 3'-diphosphate 5'-triphosphate 3'-diphosphatase (GDPTPDP), EC 3.1.7.2
   Guanosine 3'-diphosphate 5'-triphosphate + H2O -> GTP + Diphosphate  (cytosol)
   Genes: k141_206_56 or k141_247_3
   Rhea 33055, 33056; MetaNetX MNXR100094

138. Guanosine-5'-triphosphate,3'-diphosphate diphosphatase (GTPDPDP), EC 3.6.1.11, 3.6.1.40
   Guanosine 3'-diphosphate 5'-triphosphate + H2O -> H+ + Phosphate + Guanosine 3',5'-bis(diphosphate)  (cytosol)
   Genes: k141_185_33 or k141_209_2
   Rhea 13073, 13074; KEGG R03409; MetaNetX MNXR100099

139. Hydroxyethylthiazole kinase (HETZK), EC 2.7.1.50
   4-Methyl-5-(2-hydroxyethyl)-thiazole + ATP -> 4-Methyl-5-(2-phosphoethyl)-thiazole + ADP + H+  (cytosol)
   Genes: k141_123_27 or k141_30_51
   Rhea 24212, 24213; KEGG R04448; MetaNetX MNXR100611

140. Hydroxymethylpyrimidine kinase (ATP) (HMPK1), EC 2.7.1.49
   4-Amino-5-hydroxymethyl-2-methylpyrimidine + ATP -> 4-Amino-2-methyl-5-phosphomethylpyrimidine + ADP + H+  (cytosol)
   Genes: k141_123_28 or k141_264_30 or k141_27_1 or k141_45_5
   MetaNetX MNXR143164

141. Isochorismate synthase (ICHORS), EC 5.4.4.2
   Chorismate <-> Isochorismate  (cytosol)
   Genes: k141_106_7 or k141_151_12
   Rhea 18985, 18986; KEGG R01717; MetaNetX MNXR100784

142. Isochorismatase (ICHORT), EC 3.3.2.1
   H2O + Isochorismate -> 2,3-Dihydro-2,3-dihydroxybenzoate + Pyruvate  (cytosol)
   Genes: k141_151_14
   Rhea 11112, 11113; KEGG R03037; MetaNetX MNXR100785

143. Lipoate-ATP adenylate transferase (LIPATPT), EC 2.7.7.63, 6.3.1.20
   ATP + Lipoate + H+ -> Lipoyl-AMP + Diphosphate  (cytosol)
   Genes: k141_271_43
   Rhea 12913, 12914; KEGG R07770; MetaNetX MNXR101081

144. Lipoyl-adenylate protein ligase (LIPAMPL)
   Lipoyl-AMP -> AMP + Lipoate (protein bound)  (cytosol)
   Genes: k141_271_43
   MetaNetX MNXR101080

145. L threonine kinase (LTHRK), EC 2.7.1.177
   ATP + L-Threonine -> ADP + H+ + L-Threonine O-3-phosphate  (cytosol)
   Genes: k141_271_45
   Rhea 33707, 33708; KEGG R06531; MetaNetX MNXR101251

146. L threonine phosphate decarboxylase (THRPDC), EC 4.1.1.81
   H+ + L-Threonine O-3-phosphate -> D-1-Aminopropan-2-ol O-phosphate + CO2  (cytosol)
   Genes: k141_141_20
   Rhea 11492, 11493; KEGG R06530; MetaNetX MNXR104843

147. 3-methyl-2-oxobutanoate hydroxymethyltransferase (MOHMT), EC 2.1.2.11
   3-Methyl-2-oxobutanoate + H2O + 5,10-Methylenetetrahydrofolate -> 2-Dehydropantoate + 5,6,7,8-Tetrahydrofolate  (cytosol)
   Genes: k141_7_8
   Rhea 11824, 11825; KEGG R01226; MetaNetX MNXR101702

148. 2-dehydropantoate 2-reductase (DPR), EC 1.1.1.169
   2-Dehydropantoate + H+ + NADPH -> NADP+ + (R)-Pantoate  (cytosol)
   Genes: k141_185_37 or k141_30_52
   Rhea 16233, 16234; KEGG R02472; MetaNetX MNXR97779

149. NAD diphosphatase (NADDP), EC 3.6.1.22, 3.6.1.9
   H2O + NAD+ -> AMP + 2 H+ + NMN  (cytosol)
   Genes: k141_207_12 or k141_45_7
   Rhea 11800, 11801; KEGG R00103; MetaNetX MNXR101861

150. Nicotinamide-nucleotide adenylyltransferase (NMNAT), EC 2.7.7.1, 2.7.7.18
   ATP + H+ + NMN -> NAD+ + Diphosphate  (cytosol)
   Genes: k141_151_59 or k141_271_47
   Rhea 21360, 21361; KEGG R00137; MetaNetX MNXR95841

151. Nicotinamide-nucleotide amidase (NMNDA), EC 3.5.1.42
   H2O + NMN -> Ammonium + Nicotinate D-ribonucleotide  (cytosol)
   Genes: k141_31_65
   Rhea 12400, 12401; KEGG R02322; MetaNetX MNXR101969

152. NMN nucleosidase (NMNN), EC 3.2.2.14
   H2O + NMN -> H+ + Nicotinamide + Alpha-D-Ribose 5-phosphate  (cytosol)
   Genes: k141_188_2
   MetaNetX MNXR101971

153. Nicotinamidase (NNAM), EC 3.5.1.19
   H2O + Nicotinamide -> Nicotinate + Ammonium  (cytosol)
   Genes: k141_254_22 or k141_51_13
   Rhea 14545, 14546; KEGG R01268; MetaNetX MNXR101977

154. Nicotinic acid mononucleotide pyrophosphorylase (NAMNPP), EC 6.3.4.21
   ATP + H2O + Nicotinate + 5-Phospho-alpha-D-ribose 1-diphosphate -> ADP + Nicotinate D-ribonucleotide + Phosphate + Diphosphate  (cytosol)
   Genes: k141_22_23
   Rhea 36163, 36164; KEGG R01724; MetaNetX MNXR101909

155. NAD kinase (NADK), EC 2.7.1.23
   ATP + NAD+ -> ADP + H+ + NADP+  (cytosol)
   Genes: k141_31_17
   Rhea 18629, 18630; KEGG R00104; MetaNetX MNXR101882

156. NAD nucleosidase (NADN), EC 3.2.2.5, 3.2.2.6, 3.5.1.-
   H2O + NAD+ -> ADPribose + H+ + Nicotinamide  (cytosol)
   Rhea 16301, 16302; KEGG R00102; MetaNetX MNXR101888

157. NAD synthase (nh3) (NADS1), EC 6.3.1.5, 6.3.5.1
   ATP + Deamino-NAD+ + Ammonium -> AMP + H+ + NAD+ + Diphosphate  (cytosol)
   Genes: k141_254_50
   Rhea 21188, 21189; KEGG R00189; MetaNetX MNXR101897

158. Nmn hydrolysis (NMNR), EC 3.1.3.-, 3.1.3.5
   H2O + NMN -> Phosphate + N Ribosylnicotinamide  (extracellular space)
   Genes: k141_231_14
   Rhea 30815, 30816; KEGG R02323; MetaNetX MNXR101970

159. Pyridoxamine kinase (PYDAMK), EC 2.7.1.35
   ATP + Pyridoxamine -> ADP + H+ + Pyridoxamine 5'-phosphate  (cytosol)
   Genes: k141_264_30 or k141_27_1
   Rhea 25104, 25105; KEGG R02493; MetaNetX MNXR103357

160. Ribosylnicotinamide kinase (RNMK), EC 2.7.1.22
   ATP + N Ribosylnicotinamide -> ADP + H+ + NMN  (cytosol)
   Genes: k141_271_47
   Rhea 14017, 14018; KEGG R02324; MetaNetX MNXR104069

161. Thiamine kinase (TMK), EC 2.7.1.89
   ATP + Thiamin -> ADP + H+ + Thiamin monophosphate  (cytosol)
   Genes: k141_268_88
   MetaNetX MNXR138875

162. Tyrosine lyase (TYRL), EC 4.1.99.19
   S-Adenosyl-L-methionine + NADPH + L-Tyrosine -> P-Cresol + 5'-Deoxyadenosine + Dehydroglycine + H+ + L-Methionine + NADP+  (cytosol)
   Genes: k141_207_18
   Rhea 26361, 26362; MetaNetX MNXR104993

163. Fe(III) reduction (FE3Ri)
   FADH2 + 2 Iron (Fe3+) -> FAD + 2 Fe2+ + 2 H+  (cytosol)
   Genes: k141_193_3
   Rhea 30155, 30156; MetaNetX MNXR99524

164. Iron-sulfur cluster repair (FESR)
   [3Fe-4S] damaged iron-sulfur cluster + Fe2+ -> [4Fe-4S] iron-sulfur cluster  (cytosol)
   Genes: k141_167_57
   MetaNetX MNXR99587

165. Iron-sulfur cluster damage (nitrous oxide, spontaneous) (FESD2s)
   2 [4Fe-4S] iron-sulfur cluster + 2 H+ + 2 Nitric oxide -> 2 [3Fe-4S] damaged iron-sulfur cluster + 2 Iron (Fe3+) + H2O + Nitrous oxide  (cytosol)
   Genes: none (spontaneous)
   MetaNetX MNXR99586